AGORA2 Salmonella enterica subsp enterica serovar Enteritidis str 648901 6 18: Histidine metabolism
Organism: Salmonella enterica subsp enterica serovar Enteritidis str 648901 6 18
19 reactions and 26 genes.

reaction | equation | compartment | EC | gene rule | PMID
ATP phosphoribosyltransferase | ATP + 5-Phospho-alpha-D-ribose 1-diphosphate -> Diphosphate + 1-(5-Phosphoribosyl)-ATP | cytosol | 2.4.2.17 | 984230.3.4362_1.peg | -
phosphoribosyl-ATP pyrophosphatase | Water + 1-(5-Phosphoribosyl)-ATP -> proton + Diphosphate + 1-(5-Phosphoribosyl)-AMP | cytosol | 3.6.1.31 | 984230.3.4355_5_4.peg | -
phosphoribosyl-AMP cyclohydrolase | Water + 1-(5-Phosphoribosyl)-AMP -> 1-(5-Phosphoribosyl)-5-[(5-phosphoribosylamino)methylideneamino]imidazole-4-carboxamide | cytosol | 3.5.4.19 | 984230.3.4355_5_4.peg | -
1-(5-phosphoribosyl)-5-[(5-phosphoribosylamino)methylideneamino)imidazole-4-carboxamide isomerase | 1-(5-Phosphoribosyl)-5-[(5-phosphoribosylamino)methylideneamino]imidazole-4-carboxamide <-> 5-[(5-phospho-1-deoxyribulos-1-ylamino)methylideneamino]-1-(5-phosphoribosyl)imidazole-4-carboxamide | cytosol | 5.3.1.16 | 984230.3.4357_6.peg | -
Imidazole-glycerol-3-phosphate synthase | L-glutamine + 5-[(5-phospho-1-deoxyribulos-1-ylamino)methylideneamino]-1-(5-phosphoribosyl)imidazole-4-carboxamide -> 5-Amino-1-(5-Phospho-D-ribosyl)imidazole-4-carboxamide + D-erythro-1-(Imidazol-4-yl)glycerol 3-phosphate + L-glutamate + proton | cytosol | 2.4.2.- | 984230.3.4358_7.peg | -
imidazoleglycerol-phosphate dehydratase | D-erythro-1-(Imidazol-4-yl)glycerol 3-phosphate -> Water + 3-(Imidazol-4-yl)-2-oxopropyl phosphate | cytosol | 4.2.1.19 | 984230.3.4359_11_8.peg | -
Histidinol-phosphate aminotransferase (EC 2.6.1.9) | 2-Oxoglutarate + L-Histidinol phosphate <-> L-glutamate + 3-(Imidazol-4-yl)-2-oxopropyl phosphate | cytosol | 2.6.1.9 | 984230.3.4360_9.peg | -
histidinol-phosphatase | Water + L-Histidinol phosphate -> L-Histidinol + hydrogenphosphate | cytosol | 3.1.3.15 | 984230.3.4359_11_8.peg | -
histidinol dehydrogenase | Water + L-Histidinol + 2 Nicotinamide adenine dinucleotide -> 3 proton + L-histidine + 2 Nicotinamide adenine dinucleotide - reduced | cytosol | 1.1.1.23 | 984230.3.4361_15.peg | -
Histidase | L-histidine -> Ammonium + Urocanate | cytosol | 4.3.1.3 | WP_001095241.1 or SEEE1616_RS28380 | -
Urocanase | Water + Urocanate -> 4-Imidazolone-5-propanoate | cytosol | 4.2.1.49 | WP_001115195.1 or SEEE1616_RS28385 | -
Imidazolonepropionase | 4-Imidazolone-5-propanoate + Water -> N-Formimidoyl-L-glutamate + proton | cytosol | 3.5.2.7 | WP_001249485.1 or SEEE1616_RS28400 | -
formimidoylglutamase | N-Formimidoyl-L-glutamate + Water + proton -> Formamide + L-glutamate | cytosol | 3.5.3.8 | SEEE1616_RS28395 or SEEE1616_RS31505 | -
Histidine Decarboxylase | proton + L-histidine -> Carbon dioxide + Histamine | cytosol | 4.1.1.22, 4.1.1.28 | SEEE1616_RS27330 or WP_001005548.1 | -
L-histidinol:NAD+ oxidoreductase | L-Histidinol + Nicotinamide adenine dinucleotide <-> proton + L-Histidinal + Nicotinamide adenine dinucleotide - reduced | cytosol | - | (WP_000009620.1 or SEEE1616_RS43150) or (SEEE1616_RS43150 or WP_000009620.1) | -
L-histidinal:NAD+ oxidoreductase | Water + L-Histidinal + Nicotinamide adenine dinucleotide -> 2 proton + L-histidine + Nicotinamide adenine dinucleotide - reduced | cytosol | - | (WP_000009620.1 or SEEE1616_RS43150) or (WP_000009620.1 or SEEE1616_RS43150) | -
Imidazole Acetaldeyde Dehydrogenase | Water + imidazole-4-acetaldehyde + Nicotinamide adenine dinucleotide -> 2 proton + imidazol-4-ylacetate + Nicotinamide adenine dinucleotide - reduced | cytosol | 1.2.1.3 | SEEE1616_RS36320 or WP_001286397.1 or WP_001097684.1 or WP_000183988.1 | -
iad[c] amidohydrolase | Water + Indole-3-acetamide -> indole-3-acetate + Ammonium | cytosol | 3.5.1.4 | SEEE1616_RS32680 or SEEE1616_RS43980 | -
N-Formyl-L-aspartate amidohydrolase | Water + N-Formyl-L-aspartate <-> L-aspartate + Formate | cytosol | - | WP_000106464.1 | -

Genes: 984230.3.4362_1.peg, SEEE1616_RS28395, SEEE1616_RS31505, WP_001095241.1, SEEE1616_RS28380, SEEE1616_RS27330, WP_001005548.1, 984230.3.4361_15.peg, WP_000009620.1, SEEE1616_RS43150, 984230.3.4359_11_8.peg, 984230.3.4360_9.peg, 984230.3.4358_7.peg, SEEE1616_RS36320, WP_001286397.1, WP_001097684.1, WP_000183988.1, SEEE1616_RS32680, SEEE1616_RS43980, WP_001249485.1, SEEE1616_RS28400, WP_000106464.1, 984230.3.4355_5_4.peg, 984230.3.4357_6.peg, WP_001115195.1, SEEE1616_RS28385